# De Novo Triacylglycerol Biosynthesis TG(16:0/20:5(5Z,8Z,11Z,14Z,17Z)/24:1(15Z)) (SMP0018182, PW019057)

Organism: Homo sapiens
Category: Metabolic

## Reactions and transport
1. NADH + Dihydroxyacetone phosphate + Hydrogen Ion => NAD + Glycerol 3-phosphate; catalysed by Glycerol-3-phosphate dehydrogenase [NAD(+)], cytoplasmic (GPD1)
2. Palmityl-CoA + Glycerol 3-phosphate => Coenzyme A + LPA(16:0/0:0); catalysed by Glycerol-3-phosphate acyltransferase 1, mitochondrial (GPAM)
3. Eicosapentaenoyl-CoA + LPA(16:0/0:0) => Coenzyme A + PA(16:0/20:5(5Z,8Z,11Z,14Z,17Z)); catalysed by 1-acyl-sn-glycerol-3-phosphate acyltransferase alpha (AGPAT1)
4. Water + PA(16:0/20:5(5Z,8Z,11Z,14Z,17Z)) => DG(16:0/20:5(5Z,8Z,11Z,14Z,17Z)/0:0) + Phosphate; catalysed by Phosphatidate phosphatase LPIN1 (LPIN1)
5. Nervonoyl-CoA + DG(16:0/20:5(5Z,8Z,11Z,14Z,17Z)/0:0) => Coenzyme A + TG(16:0/20:5(5Z,8Z,11Z,14Z,17Z)/24:1(15Z)); catalysed by Diacylglycerol O-acyltransferase 1 (DGAT1)

## Linked pathways
Glycolysis via Dihydroxyacetone phosphate

## Proteins
Glycerol-3-phosphate acyltransferase 1, mitochondrial (GPAM, Q9HCL2); Glycerol-3-phosphate dehydrogenase [NAD(+)], cytoplasmic (GPD1, P21695); 1-acyl-sn-glycerol-3-phosphate acyltransferase alpha (AGPAT1, Q99943); Diacylglycerol O-acyltransferase 1 (DGAT1, O75907); Phosphatidate phosphatase LPIN1 (LPIN1, Q14693)

## Metabolites
Coenzyme A; DG(16:0/20:5(5Z,8Z,11Z,14Z,17Z)/0:0); Dihydroxyacetone phosphate; Eicosapentaenoyl-CoA; Glycerol 3-phosphate; Hydrogen Ion; LPA(16:0/0:0); NAD; NADH; Nervonoyl-CoA; PA(16:0/20:5(5Z,8Z,11Z,14Z,17Z)); Palmityl-CoA; Phosphate; TG(16:0/20:5(5Z,8Z,11Z,14Z,17Z)/24:1(15Z)); Water

## Description
A triglyceride (TG, triacylglycerol, TAG, or triacylglyceride) is an ester derived from glycerol and three fatty acids. Triglycerides are the main constituents of body fat in humans and other animals, as well as vegetable fat. They are also present in the blood to enable the bidirectional transference of adipose fat and blood glucose from the liver, and are a major component of human skin oils. (Wikipedia) De novo biosynthesis of triglycerides is also known as the phosphatidic acid pathway, and it is mainly associated with the liver and adipose tissue. All membrane-localized enzymes are coloured dark green in the image. First, dihydroxyacetone phosphate (or glycerone phosphate) from glycolysis is used by the cytosolic enzyme glycerol-3-phosphate dehydrogenase [NAD(+)] to synthesize sn-glycerol 3-phosphate. Second, the mitochondrial outer membrane enzyme glycerol-3-phosphate acyltransferase esterifies an acyl-group to the sn-1 position of sn-glycerol 3-phosphate to form 1-acyl-sn-glycerol 3-phosphate (lysophosphatidic acid or LPA). The next three steps are localized to the endoplasmic reticulum membrane. The enzyme 1-acyl-sn-glycerol-3-phosphate acyltransferase converts LPA into phosphatidic acid (1,2-diacyl-sn-glycerol 3-phosphate) by esterifying an acyl-group to the sn-2 position of the glycerol backbone. Next, magnesium-dependent phosphatidate phosphatase catalyzes the conversion of phosphatidic acid into diacylglycerol. Last, the enzyme diacylglycerol O-acyltransferase synthesizes triacylglycerol from diacylglycerol and a fatty acyl-CoA.

## References
PMID 18238778, PMID 21873652, PMID 16214399, PMID 8944226, PMID 24549054, PMID 7772607, PMID 14702039, PMID 17974005